# Inositol phosphate metabolism - Sulfitobacter sp. S190
KEGG pathway susq00562
Organism: Sulfitobacter sp. S190 (Prokaryotes > Bacteria > Alphaproteobacteria > Sulfitobacter)
Genes are placed on KEGG's reference pathway by orthology. The organism may not use every step.
Only part of this genome's gene assignments is listed here.
Class: Metabolism > Carbohydrate metabolism

Reactions:
1D-myo-Inositol 3-phosphate => myo-Inositol. 1D-myo-Inositol 3-phosphate + H2O <=> myo-Inositol + Orthophosphate (R01187, EC 3.1.3.25). Catalysed by myo-inositol-1(or 4)-monophosphatase: K3756_05745, K3756_16565.
Inositol 1-phosphate => myo-Inositol. Inositol 1-phosphate + H2O <=> myo-Inositol + Orthophosphate (R01185, EC 3.1.3.25). Catalysed by myo-inositol-1(or 4)-monophosphatase: K3756_05745, K3756_16565.
myo-Inositol <=> 2,4,6/3,5-Pentahydroxycyclohexanone. myo-Inositol + NAD+ <=> 2,4,6/3,5-Pentahydroxycyclohexanone + NADH + H+ (R01183, EC 1.1.1.18). Catalysed by myo-inositol 2-dehydrogenase / D-chiro-inositol 1-dehydrogenase: iolG (K3756_14475).
2,4,6/3,5-Pentahydroxycyclohexanone <=> 3D-3,5/4-Trihydroxycyclohexane-1,2-dione. 2,4,6/3,5-Pentahydroxycyclohexanone <=> 3D-3,5/4-Trihydroxycyclohexane-1,2-dione + H2O (R02782, EC 4.2.1.44). Catalysed by inosose dehydratase: K3756_14445.
3D-3,5/4-Trihydroxycyclohexane-1,2-dione => 5-Deoxy-D-glucuronate. 3D-3,5/4-Trihydroxycyclohexane-1,2-dione + H2O <=> 5-Deoxy-D-glucuronate (R08603, EC 3.7.1.22). Catalysed by 3D-(3,5/4)-trihydroxycyclohexane-1,2-dione acylhydrolase (decyclizing): iolD (K3756_14455).
5-Deoxy-D-glucuronate <=> 2-Deoxy-5-keto-D-gluconic acid (R08503, EC 5.3.1.30). Catalysed by 5-deoxy-glucuronate isomerase: K3756_14465.
2-Deoxy-5-keto-D-gluconic acid => 2-Deoxy-5-keto-D-gluconic acid 6-phosphate. 2-Deoxy-5-keto-D-gluconic acid + ATP <=> 2-Deoxy-5-keto-D-gluconic acid 6-phosphate + ADP (R05661, EC 2.7.1.92). Catalysed by 5-dehydro-2-deoxygluconokinase: iolC (K3756_14460).
3-Oxopropanoate => Acetyl-CoA. 3-Oxopropanoate + CoA + NAD+ <=> Acetyl-CoA + CO2 + NADH + H+ (R00705, EC 1.2.1.18, 1.2.1.27). Catalysed by malonate-semialdehyde dehydrogenase (acetylating) / methylmalonate-semialdehyde dehydrogenase: K3756_09770.
3-Oxopropanoate => Acetyl-CoA. 3-Oxopropanoate + CoA + NADP+ <=> Acetyl-CoA + CO2 + NADPH + H+ (R00706, EC 1.2.1.18). Catalysed by malonate-semialdehyde dehydrogenase (acetylating) / methylmalonate-semialdehyde dehydrogenase: K3756_09770.
Glycerone phosphate => D-Glyceraldehyde 3-phosphate. D-Glyceraldehyde 3-phosphate <=> Glycerone phosphate (R01015, EC 5.3.1.1). Catalysed by triosephosphate isomerase (TIM): tpiA (K3756_09590).
myo-Inositol 4-phosphate => myo-Inositol. myo-Inositol 4-phosphate + H2O <=> myo-Inositol + Orthophosphate (R01186, EC 3.1.3.25). Catalysed by myo-inositol-1(or 4)-monophosphatase: K3756_05745, K3756_16565.
1D-chiro-Inositol <=> 1-Keto-D-chiro-inositol. 1D-chiro-Inositol + NAD+ <=> 1-Keto-D-chiro-inositol + NADH + H+ (R09951, EC 1.1.1.369). Catalysed by myo-inositol 2-dehydrogenase / D-chiro-inositol 1-dehydrogenase: iolG.
